Glycolysis / Gluconeogenesis in Zobellia galactanivorans
Subsystem of KBase model GCF_000973105.1, a genome-scale metabolic model of Zobellia galactanivorans. It holds 19 reactions and 32 genes.
The model file names no subsystems; reactions are grouped by the subsystem or pathway that their identifiers have in BiGG, VMH, KEGG or MetaCyc, so a group may be only a fragment of its pathway.

1. ATP:oxaloacetate carboxy-lyase (transphosphorylating;phosphoenolpyruvate-forming) (rxn00247_c0), EC 4.1.1.49
   ATP + Oxaloacetate -> ADP + CO2 + Phosphoenolpyruvate  (cytosol)
   Genes: ZOBGAL_RS09320 and ZOBGAL_RS06215
   KEGG R00341

2. ATP:pyruvate 2-O-phosphotransferase (rxn00148_c0), EC 2.7.1.40
   ATP + Pyruvate <-> ADP + Phosphoenolpyruvate + H+  (cytosol)
   Genes: ZOBGAL_RS07580
   KEGG R00200

3. 2-phospho-D-glycerate hydro-lyase (phosphoenolpyruvate-forming) (rxn00459_c0), EC 4.2.1.11
   2-Phospho-D-glycerate <-> H2O + Phosphoenolpyruvate  (cytosol)
   Genes: ZOBGAL_RS12030
   KEGG R00658

4. D-Glyceraldehyde-3-phosphate:NAD+ oxidoreductase(phosphorylating) (rxn00781_c0), EC 1.2.1.12, 1.2.1.59
   NAD + Phosphate + Glyceraldehyde3-phosphate <-> NADH + H+ + 1,3-Bisphospho-D-glycerate  (cytosol)
   Genes: ZOBGAL_RS03335 and ZOBGAL_RS21790 and ZOBGAL_RS17580 and ZOBGAL_RS00050
   KEGG R01061

5. ATP:3-phospho-D-glycerate 1-phosphotransferase (rxn01100_c0), EC 2.7.2.3
   ATP + 3-Phosphoglycerate <-> ADP + 1,3-Bisphospho-D-glycerate  (cytosol)
   Genes: ZOBGAL_RS08165
   KEGG R01512

6. (S)-Lactate:NAD+ oxidoreductase (rxn00499_c0), EC 1.1.1.27
   NAD + L-Lactate <-> NADH + Pyruvate + H+  (cytosol)
   Genes: ZOBGAL_RS16335 and ZOBGAL_RS14925
   KEGG R00703

7. pyruvate:thiamin diphosphate acetaldehydetransferase (decarboxylating) (rxn00011_c0), EC 1.2.4.1, 2.2.1.6, 4.1.1.1
   Pyruvate + TPP + H+ -> CO2 + 2-Hydroxyethyl-ThPP  (cytosol)
   Genes: (ZOBGAL_RS21510 and ZOBGAL_RS21500) or (ZOBGAL_RS04095 and ZOBGAL_RS04210)
   KEGG R00014

8. 2-(alpha-Hydroxyethyl)thiamine diphosphate:lipoamide (rxn02342_c0), EC 1.2.4.1
   Lipoamide + 2-Hydroxyethyl-ThPP <-> TPP + S-Acetyldihydrolipoamide  (cytosol)
   Genes: ZOBGAL_RS04095 and ZOBGAL_RS04210
   KEGG R03270

9. acetyl-CoA:enzyme N6-(dihydrolipoyl)lysine S-acetyltransferase (rxn01871_c0), EC 2.3.1.12
   Acetyl-CoA + Dihydrolipoamide <-> CoA + S-Acetyldihydrolipoamide  (cytosol)
   Genes: ZOBGAL_RS04205
   KEGG R02569

10. D-glyceraldehyde-3-phosphate aldose-ketose-isomerase (rxn00747_c0), EC 5.3.1.1
   Glyceraldehyde3-phosphate <-> Glycerone-phosphate  (cytosol)
   Genes: ZOBGAL_RS13170
   KEGG R01015

11. glycogen synthase (ADPGlc) (rxn08615_c0), EC 2.4.1.21
   ADPglucose + glycogen(n-1) <-> ADP + Glycogen  (cytosol)
   Genes: ZOBGAL_RS12035

12. 2-Phospho-D-glycerate 2,3-phosphomutase (rxn01106_c0), EC 5.4.2.1, 5.4.2.11, 5.4.2.12
   2-Phospho-D-glycerate <-> 3-Phosphoglycerate  (cytosol)
   Genes: ZOBGAL_RS18210 or ZOBGAL_RS03465
   KEGG R01518

13. Ethanol:NAD+ oxidoreductase (rxn00543_c0), EC 1.1.1.1, 1.1.1.71
   NAD + Ethanol <-> NADH + H+ + Acetaldehyde  (cytosol)
   Genes: ZOBGAL_RS21965
   KEGG R00754

14. Acetaldehyde:NAD+ oxidoreductase (rxn00506_c0), EC 1.2.1.3, 1.2.1.5
   H2O + NAD + Acetaldehyde -> NADH + Acetate + 2 H+  (cytosol)
   Genes: ZOBGAL_RS13055 and ZOBGAL_RS14900 and ZOBGAL_RS21095
   KEGG R00710

15. Acetate:CoA ligase (AMP-forming) (rxn00175_c0), EC 6.2.1.1
   ATP + CoA + Acetate <-> PPi + AMP + Acetyl-CoA + H+  (cytosol)
   Genes: ZOBGAL_RS17475
   KEGG R00235

16. alpha-D-Glucose 6-phosphate ketol-isomerase (rxn01977_c0), EC 5.1.3.15, 5.3.1.9
   D-glucose-6-phosphate <-> beta-D-Glucose 6-phosphate  (cytosol)
   Genes: ZOBGAL_RS08730 and ZOBGAL_RS06825 and ZOBGAL_RS12675
   KEGG R02739

17. beta-D-Glucose 6-phosphate ketol-isomerase (rxn02380_c0), EC 5.3.1.9
   beta-D-Glucose 6-phosphate <-> D-fructose-6-phosphate  (cytosol)
   Genes: ZOBGAL_RS08730 and ZOBGAL_RS06825 and ZOBGAL_RS12675
   KEGG R03321

18. ATP:beta-D-glucose 6-phosphotransferase (rxn01169_c0), EC 2.7.1.1, 2.7.1.2
   ATP + beta-D-Glucose <-> ADP + H+ + beta-D-Glucose 6-phosphate  (cytosol)
   Genes: ZOBGAL_RS18195
   KEGG R01600

19. D-glucose 1-epimerase (rxn01171_c0), EC 5.1.3.3
   D-Glucose <-> beta-D-Glucose  (cytosol)
   Genes: ZOBGAL_RS21885 and ZOBGAL_RS17105 and ZOBGAL_RS18865
   KEGG R01602